One subsystem of modelSCE_hLF (edkerk/pcSecYeastSpecies), a genome-scale metabolic model of Saccharomyces cerevisiae S288C: 9745 reactions and 290 genes (part 37 of 43).
The model file names no subsystems; reactions are grouped by the subsystem or pathway that their identifiers have in BiGG, VMH, KEGG or MetaCyc, so a group may be only a fragment of its pathway.

- 2 H2O [cytoplasm] + 2 GTP [cytoplasm] + YDR245W_mature [Golgi] => 2 H+ [cytoplasm] + 2 phosphate [cytoplasm] + 2 GDP [cytoplasm] + YDR245W_mature_COPI_G1 [cytoplasm]. YDR245W mature GLER COPI formation Arf1p Gea1p Gea2p Rer1p Erd2p Cop1p Sec26p Sec27p Sec21p Ret2p Sec28p Ret3p, no gene assigned.
- YDR245W_mature_COPI_G1 [cytoplasm] => YDR245W_mature [endoplasmic reticulum]. YDR245W mature GLER COPI uncoating and fission Rer1p Ret2p Cop1p Sec27p Sec21p Bet1p, no gene assigned.
- YDR245W_mature [endoplasmic reticulum] => YDR245W_folding [endoplasmic reticulum membrane]. YDR245W_mature_GLER3_final demand, no gene assigned.
- YPL050C_folding [endoplasmic reticulum membrane] + YEL036C_folding [endoplasmic reticulum membrane] + YDR245W_folding [endoplasmic reticulum membrane] + YJL183W_folding [Golgi] + YJR075W_folding [Golgi] => sec_MPoLII_complex [Golgi membrane]. sec_MPoLII_complex_formation, no gene assigned.
- 6 H2O [cytoplasm] + 6 ATP [cytoplasm] + YDR246W_translocate_3 [cytoplasm] => 6 H+ [cytoplasm] + 6 phosphate [cytoplasm] + 6 ADP [cytoplasm] + YDR246W [endoplasmic reticulum]. YDR246W_Post_translation_PSTA_sec_BIP_NEFS_complex, no gene assigned.
- 8 Ubiquitin_for_Transfer [cytoplasm] + YDR246W_misf_G5 [endoplasmic reticulum] => 8 Ubiquitin [cytoplasm] + YDR246W_misf_G6 [cytoplasm]. YDR246W_Survaliancecplx formation of misfoled protein_Yos9p_Hrd1p_Hrd3p, no gene assigned.
- YDR246W_COP_coated [endoplasmic reticulum] => YDR246W_COP_coated [cytoplasm]. YDR246W_COPII_common_ERGLA_Sec12p_Sar1p_Sec23p_Sec24p_Erv29p COPII formation, no gene assigned.
- H2O [cytoplasm] + GTP [cytoplasm] + YDR246W_COP_coated [cytoplasm] => H+ [cytoplasm] + phosphate [cytoplasm] + GDP [cytoplasm] + YDR246W [Golgi]. YDR246W_COPII_common_ERGLA_Ypt1p_Uso1p_bug1p_Bet3p_Bet5p_Trs20p_Trs23p_Trs31p_Trs33p COPII fusion, no gene assigned.
- H2O [cytoplasm] + YDR292C_translocate_3 [cytoplasm] => YDR292C [endoplasmic reticulum] + YDR292C_sp [endoplasmic reticulum]. YDR292C Signal peptidase, no gene assigned.
- YDR292C_sp [endoplasmic reticulum] => YDR292C_sp [cytoplasm]. YDR292C_export sp to cytosol, no gene assigned.
- 8 Ubiquitin_for_Transfer [cytoplasm] + YDR292C_misf_G5 [endoplasmic reticulum] => 8 Ubiquitin [cytoplasm] + YDR292C_misf_G6 [cytoplasm]. YDR292C_Survaliancecplx formation of misfoled protein_Yos9p_Hrd1p_Hrd3p, no gene assigned.
- YDR292C_COP_coated [endoplasmic reticulum] => YDR292C_COP_coated [cytoplasm]. YDR292C_COPII_common_ERGLA_Sec12p_Sar1p_Sec23p_Sec24p_Erv29p COPII formation, no gene assigned.
- H2O [cytoplasm] + GTP [cytoplasm] + YDR292C_COP_coated [cytoplasm] => H+ [cytoplasm] + phosphate [cytoplasm] + GDP [cytoplasm] + YDR292C [Golgi]. YDR292C_COPII_common_ERGLA_Ypt1p_Uso1p_bug1p_Bet3p_Bet5p_Trs20p_Trs23p_Trs31p_Trs33p COPII fusion, no gene assigned.
- 2 H2O [cytoplasm] + 2 GTP [cytoplasm] + YDR292C_mature [Golgi] => 2 H+ [cytoplasm] + 2 phosphate [cytoplasm] + 2 GDP [cytoplasm] + YDR292C_mature_COPI_G1 [cytoplasm]. YDR292C mature GLER COPI formation Arf1p Gea1p Gea2p Rer1p Erd2p Cop1p Sec26p Sec27p Sec21p Ret2p Sec28p Ret3p, no gene assigned.
- YDR292C_mature_COPI_G1 [cytoplasm] => YDR292C_mature [endoplasmic reticulum]. YDR292C mature GLER COPI uncoating and fission Rer1p Ret2p Cop1p Sec27p Sec21p Bet1p, no gene assigned.
- YDR292C_mature [endoplasmic reticulum] => YDR292C_folding [endoplasmic reticulum membrane]. YDR292C_mature_GLER3_final demand, no gene assigned.
- H2O [cytoplasm] + YDR331W_translocate_3 [cytoplasm] => YDR331W [endoplasmic reticulum] + YDR331W_sp [endoplasmic reticulum]. YDR331W Signal peptidase, no gene assigned.
- YDR331W_sp [endoplasmic reticulum] => YDR331W_sp [cytoplasm]. YDR331W_export sp to cytosol, no gene assigned.
- YDR331W_DSB_GPI_G1 [endoplasmic reticulum] => palmitate [endoplasmic reticulum membrane] + YDR331W_DSB_GPI_G2 [endoplasmic reticulum]. YDR331W_DSB_GPI_removes the acyl chain from the inositol_Bst1p, no gene assigned.
- 8 Ubiquitin_for_Transfer [cytoplasm] + YDR331W_DSB_GPI_G6_M9_misf_G5 [endoplasmic reticulum] => 8 Ubiquitin [cytoplasm] + YDR331W_DSB_GPI_G6_M9_misf_G6 [cytoplasm]. YDR331W DSB GPI G6 M9 ERADM sec Sbh1p Sss1p Ssh1p Cdc48p Ubx2p Ufd1p Npl4p complex, no gene assigned.
- YDR331W_DSB_GPI_G6_M9_misf_G6 [cytoplasm] => 4 N-acetyl-alpha-D-glucosamine 1-phosphate [cytoplasm] + 14 D-mannose [endoplasmic reticulum] + YDR331W_misfolding [cytoplasm]. YDR331W DSB GPI G6 M9 ERAD sec Dsk2p Rad23p Png1p Uba1p complex, no gene assigned.
- YDR331W_DSB_GPI_G6_M8_GPI_G1_COP [endoplasmic reticulum] => YDR331W_DSB_GPI_G6_M8_GPI_G2_COP [cytoplasm]. YDR331W_DSB_GPI_G6_M8_COPII_GPI_ERGLB_Sec13p_Sec31p_Sec16p_Sed4p_Sec5p_Sec17p COPII formation, no gene assigned.
- H2O [cytoplasm] + GTP [cytoplasm] + YDR331W_DSB_GPI_G6_M8_GPI_G2_COP [cytoplasm] => H+ [cytoplasm] + phosphate [cytoplasm] + GDP [cytoplasm] + YDR331W_DSB_GPI_G6_M8 [Golgi]. YDR331W_DSB_GPI_G6_M8_COPII_GPI_ERGLB_Ypt1p_Uso1p_bug1p_Bet3p_Bet5p_Trs20p_Trs23p_Trs31p_Trs33p COPII fusion, no gene assigned.
- 2 H2O [cytoplasm] + 2 GTP [cytoplasm] + YDR331W_DSB_GPI_G6_M8_GNG_G4_mature [Golgi] => 2 H+ [cytoplasm] + 2 phosphate [cytoplasm] + 2 GDP [cytoplasm] + YDR331W_DSB_GPI_G6_M8_GNG_G4_mature_COPI_G1 [cytoplasm]. YDR331W DSB GPI G6 M8 GNG G4 mature GLER COPI formation Arf1p Gea1p Gea2p Rer1p Erd2p Cop1p Sec26p Sec27p Sec21p Ret2p Sec28p Ret3p, no gene assigned.
- YDR331W_DSB_GPI_G6_M8_GNG_G4_mature_COPI_G1 [cytoplasm] => YDR331W_mature [endoplasmic reticulum]. YDR331W DSB GPI G6 M8 GNG G4 mature GLER COPI uncoating and fission Rer1p Ret2p Cop1p Sec27p Sec21p Bet1p, no gene assigned.
- YDR331W_mature [endoplasmic reticulum] => YDR331W_folding [endoplasmic reticulum membrane]. YDR331W_DSB_GPI_G6_M8_GNG_G4_mature_GLER3_final demand, no gene assigned.
- 14 H2O [cytoplasm] + 14 ATP [cytoplasm] + YDR358W_translocate_3 [cytoplasm] => 14 H+ [cytoplasm] + 14 phosphate [cytoplasm] + 14 ADP [cytoplasm] + YDR358W [endoplasmic reticulum]. YDR358W_Post_translation_PSTA_sec_BIP_NEFS_complex, no gene assigned.
- 8 Ubiquitin_for_Transfer [cytoplasm] + YDR358W_misf_G5 [endoplasmic reticulum] => 8 Ubiquitin [cytoplasm] + YDR358W_misf_G6 [cytoplasm]. YDR358W_Survaliancecplx formation of misfoled protein_Yos9p_Hrd1p_Hrd3p, no gene assigned.
- YDR358W_COP_coated [endoplasmic reticulum] => YDR358W_COP_coated [cytoplasm]. YDR358W_COPII_common_ERGLA_Sec12p_Sar1p_Sec23p_Sec24p_Erv29p COPII formation, no gene assigned.
- H2O [cytoplasm] + GTP [cytoplasm] + YDR358W_COP_coated [cytoplasm] => H+ [cytoplasm] + phosphate [cytoplasm] + GDP [cytoplasm] + YDR358W [Golgi]. YDR358W_COPII_common_ERGLA_Ypt1p_Uso1p_bug1p_Bet3p_Bet5p_Trs20p_Trs23p_Trs31p_Trs33p COPII fusion, no gene assigned.
- H2O [cytoplasm] + YDR434W_translocate_3 [cytoplasm] => YDR434W [endoplasmic reticulum] + YDR434W_sp [endoplasmic reticulum]. YDR434W Signal peptidase, no gene assigned.
- YDR434W_sp [endoplasmic reticulum] => YDR434W_sp [cytoplasm]. YDR434W_export sp to cytosol, no gene assigned.
- YDR434W_GPI_G1 [endoplasmic reticulum] => palmitate [endoplasmic reticulum membrane] + YDR434W_GPI_G2 [endoplasmic reticulum]. YDR434W_GPI_removes the acyl chain from the inositol_Bst1p, no gene assigned.
- 8 Ubiquitin_for_Transfer [cytoplasm] + YDR434W_GPI_G6_M9_misf_G5 [endoplasmic reticulum] => 8 Ubiquitin [cytoplasm] + YDR434W_GPI_G6_M9_misf_G6 [cytoplasm]. YDR434W GPI G6 M9 ERADM sec Sbh1p Sss1p Ssh1p Cdc48p Ubx2p Ufd1p Npl4p complex, no gene assigned.
- YDR434W_GPI_G6_M9_misf_G6 [cytoplasm] => 10 N-acetyl-alpha-D-glucosamine 1-phosphate [cytoplasm] + 35 D-mannose [endoplasmic reticulum] + YDR434W_misfolding [cytoplasm]. YDR434W GPI G6 M9 ERAD sec Dsk2p Rad23p Png1p Uba1p complex, no gene assigned.
- YDR434W_GPI_G6_M8_GPI_G1_COP [endoplasmic reticulum] => YDR434W_GPI_G6_M8_GPI_G2_COP [cytoplasm]. YDR434W_GPI_G6_M8_COPII_GPI_ERGLB_Sec13p_Sec31p_Sec16p_Sed4p_Sec5p_Sec17p COPII formation, no gene assigned.
- H2O [cytoplasm] + GTP [cytoplasm] + YDR434W_GPI_G6_M8_GPI_G2_COP [cytoplasm] => H+ [cytoplasm] + phosphate [cytoplasm] + GDP [cytoplasm] + YDR434W_GPI_G6_M8 [Golgi]. YDR434W_GPI_G6_M8_COPII_GPI_ERGLB_Ypt1p_Uso1p_bug1p_Bet3p_Bet5p_Trs20p_Trs23p_Trs31p_Trs33p COPII fusion, no gene assigned.
- 2 H2O [cytoplasm] + 2 GTP [cytoplasm] + YDR434W_GPI_G6_M8_GNG_G4_mature [Golgi] => 2 H+ [cytoplasm] + 2 phosphate [cytoplasm] + 2 GDP [cytoplasm] + YDR434W_GPI_G6_M8_GNG_G4_mature_COPI_G1 [cytoplasm]. YDR434W GPI G6 M8 GNG G4 mature GLER COPI formation Arf1p Gea1p Gea2p Rer1p Erd2p Cop1p Sec26p Sec27p Sec21p Ret2p Sec28p Ret3p, no gene assigned.
- YDR434W_GPI_G6_M8_GNG_G4_mature_COPI_G1 [cytoplasm] => YDR434W_mature [endoplasmic reticulum]. YDR434W GPI G6 M8 GNG G4 mature GLER COPI uncoating and fission Rer1p Ret2p Cop1p Sec27p Sec21p Bet1p, no gene assigned.
- YDR434W_mature [endoplasmic reticulum] => YDR434W_folding [endoplasmic reticulum membrane]. YDR434W_GPI_G6_M8_GNG_G4_mature_GLER3_final demand, no gene assigned.
- 7 H2O [cytoplasm] + 7 ATP [cytoplasm] + YDR472W_translocate_3 [cytoplasm] => 7 H+ [cytoplasm] + 7 phosphate [cytoplasm] + 7 ADP [cytoplasm] + YDR472W [endoplasmic reticulum]. YDR472W_Post_translation_PSTA_sec_BIP_NEFS_complex, no gene assigned.
- 8 Ubiquitin_for_Transfer [cytoplasm] + YDR472W_misf_G5 [endoplasmic reticulum] => 8 Ubiquitin [cytoplasm] + YDR472W_misf_G6 [cytoplasm]. YDR472W_Survaliancecplx formation of misfoled protein_Yos9p_Hrd1p_Hrd3p, no gene assigned.
- YDR472W_COP_coated [endoplasmic reticulum] => YDR472W_COP_coated [cytoplasm]. YDR472W_COPII_common_ERGLA_Sec12p_Sar1p_Sec23p_Sec24p_Erv29p COPII formation, no gene assigned.
- H2O [cytoplasm] + GTP [cytoplasm] + YDR472W_COP_coated [cytoplasm] => H+ [cytoplasm] + phosphate [cytoplasm] + GDP [cytoplasm] + YDR472W [Golgi]. YDR472W_COPII_common_ERGLA_Ypt1p_Uso1p_bug1p_Bet3p_Bet5p_Trs20p_Trs23p_Trs31p_Trs33p COPII fusion, no gene assigned.
- H2O [cytoplasm] + YEL002C_translocate_3 [cytoplasm] => YEL002C [endoplasmic reticulum] + YEL002C_sp [endoplasmic reticulum]. YEL002C Signal peptidase, no gene assigned.
- YEL002C_sp [endoplasmic reticulum] => YEL002C_sp [cytoplasm]. YEL002C_export sp to cytosol, no gene assigned.
- 8 Ubiquitin_for_Transfer [cytoplasm] + YEL002C_M9_misf_G5 [endoplasmic reticulum] => 8 Ubiquitin [cytoplasm] + YEL002C_M9_misf_G6 [cytoplasm]. YEL002C M9 ERADM sec Sbh1p Sss1p Ssh1p Cdc48p Ubx2p Ufd1p Npl4p complex, no gene assigned.
- YEL002C_M9_misf_G6 [cytoplasm] => 4 N-acetyl-alpha-D-glucosamine 1-phosphate [cytoplasm] + 14 D-mannose [endoplasmic reticulum] + YEL002C_misfolding [cytoplasm]. YEL002C M9 ERAD sec Dsk2p Rad23p Png1p Uba1p complex, no gene assigned.
- YEL002C_M8_COP_coated [endoplasmic reticulum] => YEL002C_M8_COP_coated [cytoplasm]. YEL002C_M8_COPII_common_ERGLA_Sec12p_Sar1p_Sec23p_Sec24p_Erv29p COPII formation, no gene assigned.
- H2O [cytoplasm] + GTP [cytoplasm] + YEL002C_M8_COP_coated [cytoplasm] => H+ [cytoplasm] + phosphate [cytoplasm] + GDP [cytoplasm] + YEL002C_M8 [Golgi]. YEL002C_M8_COPII_common_ERGLA_Ypt1p_Uso1p_bug1p_Bet3p_Bet5p_Trs20p_Trs23p_Trs31p_Trs33p COPII fusion, no gene assigned.
- 2 H2O [cytoplasm] + 2 GTP [cytoplasm] + YEL002C_M8_GNG_G4_mature [Golgi] => 2 H+ [cytoplasm] + 2 phosphate [cytoplasm] + 2 GDP [cytoplasm] + YEL002C_M8_GNG_G4_mature_COPI_G1 [cytoplasm]. YEL002C M8 GNG G4 mature GLER COPI formation Arf1p Gea1p Gea2p Rer1p Erd2p Cop1p Sec26p Sec27p Sec21p Ret2p Sec28p Ret3p, no gene assigned.
- YEL002C_M8_GNG_G4_mature_COPI_G1 [cytoplasm] => YEL002C_mature [endoplasmic reticulum]. YEL002C M8 GNG G4 mature GLER COPI uncoating and fission Rer1p Ret2p Cop1p Sec27p Sec21p Bet1p, no gene assigned.
- YEL002C_mature [endoplasmic reticulum] => YEL002C_folding [endoplasmic reticulum membrane]. YEL002C_M8_GNG_G4_mature_GLER3_final demand, no gene assigned.
- H2O [cytoplasm] + YEL036C_translocate_3 [cytoplasm] => YEL036C [endoplasmic reticulum] + YEL036C_sp [endoplasmic reticulum]. YEL036C Signal peptidase, no gene assigned.
- YEL036C_sp [endoplasmic reticulum] => YEL036C_sp [cytoplasm]. YEL036C_export sp to cytosol, no gene assigned.
- 8 Ubiquitin_for_Transfer [cytoplasm] + YEL036C_misf_G5 [endoplasmic reticulum] => 8 Ubiquitin [cytoplasm] + YEL036C_misf_G6 [cytoplasm]. YEL036C_ERADM_sec_Sbh1p_Sss1p_Ssh1p_Cdc48p_Ubx2p_Ufd1p_Npl4p_complex, no gene assigned.
- YEL036C_COP_coated [endoplasmic reticulum] => YEL036C_COP_coated [cytoplasm]. YEL036C_COPII_common_ERGLA_Sec12p_Sar1p_Sec23p_Sec24p_Erv29p COPII formation, no gene assigned.
- H2O [cytoplasm] + GTP [cytoplasm] + YEL036C_COP_coated [cytoplasm] => H+ [cytoplasm] + phosphate [cytoplasm] + GDP [cytoplasm] + YEL036C [Golgi]. YEL036C_COPII_common_ERGLA_Ypt1p_Uso1p_bug1p_Bet3p_Bet5p_Trs20p_Trs23p_Trs31p_Trs33p COPII fusion, no gene assigned.
- 2 H2O [cytoplasm] + 2 GTP [cytoplasm] + YEL036C_mature [Golgi] => 2 H+ [cytoplasm] + 2 phosphate [cytoplasm] + 2 GDP [cytoplasm] + YEL036C_mature_COPI_G1 [cytoplasm]. YEL036C mature GLER COPI formation Arf1p Gea1p Gea2p Rer1p Erd2p Cop1p Sec26p Sec27p Sec21p Ret2p Sec28p Ret3p, no gene assigned.
- YEL036C_mature_COPI_G1 [cytoplasm] => YEL036C_mature [endoplasmic reticulum]. YEL036C mature GLER COPI uncoating and fission Rer1p Ret2p Cop1p Sec27p Sec21p Bet1p, no gene assigned.
- YEL036C_mature [endoplasmic reticulum] => YEL036C_folding [endoplasmic reticulum membrane]. YEL036C_mature_GLER3_final demand, no gene assigned.
- H2O [cytoplasm] + YER001W_translocate_3 [cytoplasm] => YER001W [endoplasmic reticulum] + YER001W_sp [endoplasmic reticulum]. YER001W Signal peptidase, no gene assigned.
- YER001W_sp [endoplasmic reticulum] => YER001W_sp [cytoplasm]. YER001W_export sp to cytosol, no gene assigned.
- 8 Ubiquitin_for_Transfer [cytoplasm] + YER001W_M9_misf_G5 [endoplasmic reticulum] => 8 Ubiquitin [cytoplasm] + YER001W_M9_misf_G6 [cytoplasm]. YER001W_M9_Survaliancecplx formation of misfoled protein_Yos9p_Hrd1p_Hrd3p, no gene assigned.
- YER001W_M9_misf_G6 [cytoplasm] => 8 N-acetyl-alpha-D-glucosamine 1-phosphate [cytoplasm] + 28 D-mannose [endoplasmic reticulum] + YER001W_misfolding [cytoplasm]. YER001W M9 ERAD sec Dsk2p Rad23p Png1p Uba1p complex, no gene assigned.
- YER001W_M8_COP_coated [endoplasmic reticulum] => YER001W_M8_COP_coated [cytoplasm]. YER001W_M8_COPII_common_ERGLA_Sec12p_Sar1p_Sec23p_Sec24p_Erv29p COPII formation, no gene assigned.
- H2O [cytoplasm] + GTP [cytoplasm] + YER001W_M8_COP_coated [cytoplasm] => H+ [cytoplasm] + phosphate [cytoplasm] + GDP [cytoplasm] + YER001W_M8 [Golgi]. YER001W_M8_COPII_common_ERGLA_Ypt1p_Uso1p_bug1p_Bet3p_Bet5p_Trs20p_Trs23p_Trs31p_Trs33p COPII fusion, no gene assigned.
- YER001W_M8_GNG_G4_mature [Golgi] => YER001W_folding [Golgi membrane]. YER001W M8 GNG G4 mature transportFromGolgiToOthercompartment, no gene assigned.
- 2 H2O [cytoplasm] + 2 ATP [cytoplasm] + YER019C_A_translocate_3 [cytoplasm] => 2 H+ [cytoplasm] + 2 phosphate [cytoplasm] + 2 ADP [cytoplasm] + YER019C_A [endoplasmic reticulum]. YER019C_A_Post_translation_PSTA_sec_BIP_NEFS_complex, no gene assigned.
- 8 Ubiquitin_for_Transfer [cytoplasm] + YER019C_A_misf_G5 [endoplasmic reticulum] => 8 Ubiquitin [cytoplasm] + YER019C_A_misf_G6 [cytoplasm]. YER019C_A_ERADM_sec_Sbh1p_Sss1p_Ssh1p_Cdc48p_Ubx2p_Ufd1p_Npl4p_complex, no gene assigned.
- YER019C_A_COP_coated [endoplasmic reticulum] => YER019C_A_COP_coated [cytoplasm]. YER019C_A_COPII_common_ERGLA_Sec12p_Sar1p_Sec23p_Sec24p_Erv29p COPII formation, no gene assigned.
- H2O [cytoplasm] + GTP [cytoplasm] + YER019C_A_COP_coated [cytoplasm] => H+ [cytoplasm] + phosphate [cytoplasm] + GDP [cytoplasm] + YER019C_A [Golgi]. YER019C_A_COPII_common_ERGLA_Ypt1p_Uso1p_bug1p_Bet3p_Bet5p_Trs20p_Trs23p_Trs31p_Trs33p COPII fusion, no gene assigned.
- 2 H2O [cytoplasm] + 2 GTP [cytoplasm] + YER019C_A_mature [Golgi] => 2 H+ [cytoplasm] + 2 phosphate [cytoplasm] + 2 GDP [cytoplasm] + YER019C_A_mature_COPI_G1 [cytoplasm]. YER019C A mature GLER COPI formation Arf1p Gea1p Gea2p Rer1p Erd2p Cop1p Sec26p Sec27p Sec21p Ret2p Sec28p Ret3p, no gene assigned.
- YER019C_A_mature_COPI_G1 [cytoplasm] => YER019C_A_mature [endoplasmic reticulum]. YER019C A mature GLER COPI uncoating and fission Rer1p Ret2p Cop1p Sec27p Sec21p Bet1p, no gene assigned.
- YER019C_A_mature [endoplasmic reticulum] => YER019C_A_folding [endoplasmic reticulum membrane]. YER019C_A_mature_GLER3_final demand, no gene assigned.
- 7 H2O [cytoplasm] + 7 ATP [cytoplasm] + YER083C_translocate_3 [cytoplasm] => 7 H+ [cytoplasm] + 7 phosphate [cytoplasm] + 7 ADP [cytoplasm] + YER083C [endoplasmic reticulum]. YER083C_Post_translation_PSTA_sec_BIP_NEFS_complex, no gene assigned.
- 8 Ubiquitin_for_Transfer [cytoplasm] + YER083C_M9_misf_G5 [endoplasmic reticulum] => 8 Ubiquitin [cytoplasm] + YER083C_M9_misf_G6 [cytoplasm]. YER083C M9 ERADM sec Sbh1p Sss1p Ssh1p Cdc48p Ubx2p Ufd1p Npl4p complex, no gene assigned.
- YER083C_M9_misf_G6 [cytoplasm] => 4 N-acetyl-alpha-D-glucosamine 1-phosphate [cytoplasm] + 14 D-mannose [endoplasmic reticulum] + YER083C_misfolding [cytoplasm]. YER083C M9 ERAD sec Dsk2p Rad23p Png1p Uba1p complex, no gene assigned.
- YER083C_M8_COP_coated [endoplasmic reticulum] => YER083C_M8_COP_coated [cytoplasm]. YER083C_M8_COPII_common_ERGLA_Sec12p_Sar1p_Sec23p_Sec24p_Erv29p COPII formation, no gene assigned.
- H2O [cytoplasm] + GTP [cytoplasm] + YER083C_M8_COP_coated [cytoplasm] => H+ [cytoplasm] + phosphate [cytoplasm] + GDP [cytoplasm] + YER083C_M8 [Golgi]. YER083C_M8_COPII_common_ERGLA_Ypt1p_Uso1p_bug1p_Bet3p_Bet5p_Trs20p_Trs23p_Trs31p_Trs33p COPII fusion, no gene assigned.
- 2 H2O [cytoplasm] + 2 GTP [cytoplasm] + YER083C_M8_GNG_G4_mature [Golgi] => 2 H+ [cytoplasm] + 2 phosphate [cytoplasm] + 2 GDP [cytoplasm] + YER083C_M8_GNG_G4_mature_COPI_G1 [cytoplasm]. YER083C M8 GNG G4 mature GLER COPI formation Arf1p Gea1p Gea2p Rer1p Erd2p Cop1p Sec26p Sec27p Sec21p Ret2p Sec28p Ret3p, no gene assigned.
- YER083C_M8_GNG_G4_mature_COPI_G1 [cytoplasm] => YER083C_mature [endoplasmic reticulum]. YER083C M8 GNG G4 mature GLER COPI uncoating and fission Rer1p Ret2p Cop1p Sec27p Sec21p Bet1p, no gene assigned.
- YER083C_mature [endoplasmic reticulum] => YER083C_folding [endoplasmic reticulum membrane]. YER083C_M8_GNG_G4_mature_GLER3_final demand, no gene assigned.
- 2 H2O [cytoplasm] + 2 ATP [cytoplasm] + YER087C_B_translocate_3 [cytoplasm] => 2 H+ [cytoplasm] + 2 phosphate [cytoplasm] + 2 ADP [cytoplasm] + YER087C_B [endoplasmic reticulum]. YER087C_B_Post_translation_PSTA_sec_BIP_NEFS_complex, no gene assigned.
- 8 Ubiquitin_for_Transfer [cytoplasm] + YER087C_B_misf_G5 [endoplasmic reticulum] => 8 Ubiquitin [cytoplasm] + YER087C_B_misf_G6 [cytoplasm]. YER087C_B_ERADM_sec_Sbh1p_Sss1p_Ssh1p_Cdc48p_Ubx2p_Ufd1p_Npl4p_complex, no gene assigned.
- YER087C_B_COP_coated [endoplasmic reticulum] => YER087C_B_COP_coated [cytoplasm]. YER087C_B_COPII_common_ERGLA_Sec12p_Sar1p_Sec23p_Sec24p_Erv29p COPII formation, no gene assigned.
- H2O [cytoplasm] + GTP [cytoplasm] + YER087C_B_COP_coated [cytoplasm] => H+ [cytoplasm] + phosphate [cytoplasm] + GDP [cytoplasm] + YER087C_B [Golgi]. YER087C_B_COPII_common_ERGLA_Ypt1p_Uso1p_bug1p_Bet3p_Bet5p_Trs20p_Trs23p_Trs31p_Trs33p COPII fusion, no gene assigned.
- 2 H2O [cytoplasm] + 2 GTP [cytoplasm] + YER087C_B_mature [Golgi] => 2 H+ [cytoplasm] + 2 phosphate [cytoplasm] + 2 GDP [cytoplasm] + YER087C_B_mature_COPI_G1 [cytoplasm]. YER087C B mature GLER COPI formation Arf1p Gea1p Gea2p Rer1p Erd2p Cop1p Sec26p Sec27p Sec21p Ret2p Sec28p Ret3p, no gene assigned.
- YER087C_B_mature_COPI_G1 [cytoplasm] => YER087C_B_mature [endoplasmic reticulum]. YER087C B mature GLER COPI uncoating and fission Rer1p Ret2p Cop1p Sec27p Sec21p Bet1p, no gene assigned.
- YER087C_B_mature [endoplasmic reticulum] => YER087C_B_folding [endoplasmic reticulum membrane]. YER087C_B_mature_GLER3_final demand, no gene assigned.
- 6 H2O [cytoplasm] + 6 ATP [cytoplasm] + YER100W_translocate_3 [cytoplasm] => 6 H+ [cytoplasm] + 6 phosphate [cytoplasm] + 6 ADP [cytoplasm] + YER100W [endoplasmic reticulum]. YER100W_Post_translation_PSTA_sec_BIP_NEFS_complex, no gene assigned.
- 8 Ubiquitin_for_Transfer [cytoplasm] + YER100W_misf_G5 [endoplasmic reticulum] => 8 Ubiquitin [cytoplasm] + YER100W_misf_G6 [cytoplasm]. YER100W_ERADM_sec_Sbh1p_Sss1p_Ssh1p_Cdc48p_Ubx2p_Ufd1p_Npl4p_complex, no gene assigned.
- YER100W_COP_coated [endoplasmic reticulum] => YER100W_COP_coated [cytoplasm]. YER100W_COPII_common_ERGLA_Sec12p_Sar1p_Sec23p_Sec24p_Erv29p COPII formation, no gene assigned.
- H2O [cytoplasm] + GTP [cytoplasm] + YER100W_COP_coated [cytoplasm] => H+ [cytoplasm] + phosphate [cytoplasm] + GDP [cytoplasm] + YER100W [Golgi]. YER100W_COPII_common_ERGLA_Ypt1p_Uso1p_bug1p_Bet3p_Bet5p_Trs20p_Trs23p_Trs31p_Trs33p COPII fusion, no gene assigned.
- 2 H2O [cytoplasm] + 2 GTP [cytoplasm] + YER100W_mature [Golgi] => 2 H+ [cytoplasm] + 2 phosphate [cytoplasm] + 2 GDP [cytoplasm] + YER100W_mature_COPI_G1 [cytoplasm]. YER100W mature GLER COPI formation Arf1p Gea1p Gea2p Rer1p Erd2p Cop1p Sec26p Sec27p Sec21p Ret2p Sec28p Ret3p, no gene assigned.
- YER100W_mature_COPI_G1 [cytoplasm] => YER100W_mature [endoplasmic reticulum]. YER100W mature GLER COPI uncoating and fission Rer1p Ret2p Cop1p Sec27p Sec21p Bet1p, no gene assigned.
- YER100W_mature [endoplasmic reticulum] => YER100W_folding [endoplasmic reticulum membrane]. YER100W_mature_GLER3_final demand, no gene assigned.
- YFL025C_translocate_2 [cytoplasm] => YFL025C [endoplasmic reticulum]. YFL025C_Post_translation_PSTB_sec_Get1_Get2_complex, no gene assigned.
- YFL025C_GPI_G1 [endoplasmic reticulum] => palmitate [endoplasmic reticulum membrane] + YFL025C_GPI_G2 [endoplasmic reticulum]. YFL025C_GPI_removes the acyl chain from the inositol_Bst1p, no gene assigned.
- 8 Ubiquitin_for_Transfer [cytoplasm] + YFL025C_GPI_G6_M9_misf_G5 [endoplasmic reticulum] => 8 Ubiquitin [cytoplasm] + YFL025C_GPI_G6_M9_misf_G6 [cytoplasm]. YFL025C GPI G6 M9 ERADM sec Sbh1p Sss1p Ssh1p Cdc48p Ubx2p Ufd1p Npl4p complex, no gene assigned.
- YFL025C_GPI_G6_M9_misf_G6 [cytoplasm] => 22 N-acetyl-alpha-D-glucosamine 1-phosphate [cytoplasm] + 77 D-mannose [endoplasmic reticulum] + YFL025C_misfolding [cytoplasm]. YFL025C GPI G6 M9 ERAD sec Dsk2p Rad23p Png1p Uba1p complex, no gene assigned.
- YFL025C_GPI_G6_M8_GPI_G1_COP [endoplasmic reticulum] => YFL025C_GPI_G6_M8_GPI_G2_COP [cytoplasm]. YFL025C_GPI_G6_M8_COPII_GPI_ERGLB_Sec13p_Sec31p_Sec16p_Sed4p_Sec5p_Sec17p COPII formation, no gene assigned.
- H2O [cytoplasm] + GTP [cytoplasm] + YFL025C_GPI_G6_M8_GPI_G2_COP [cytoplasm] => H+ [cytoplasm] + phosphate [cytoplasm] + GDP [cytoplasm] + YFL025C_GPI_G6_M8 [Golgi]. YFL025C_GPI_G6_M8_COPII_GPI_ERGLB_Ypt1p_Uso1p_bug1p_Bet3p_Bet5p_Trs20p_Trs23p_Trs31p_Trs33p COPII fusion, no gene assigned.
- 2 H2O [cytoplasm] + 2 GTP [cytoplasm] + YFL025C_GPI_G6_M8_GNG_G4_mature [Golgi] => 2 H+ [cytoplasm] + 2 phosphate [cytoplasm] + 2 GDP [cytoplasm] + YFL025C_GPI_G6_M8_GNG_G4_mature_COPI_G1 [cytoplasm]. YFL025C GPI G6 M8 GNG G4 mature GLER COPI formation Arf1p Gea1p Gea2p Rer1p Erd2p Cop1p Sec26p Sec27p Sec21p Ret2p Sec28p Ret3p, no gene assigned.
- YFL025C_GPI_G6_M8_GNG_G4_mature_COPI_G1 [cytoplasm] => YFL025C_mature [endoplasmic reticulum]. YFL025C GPI G6 M8 GNG G4 mature GLER COPI uncoating and fission Rer1p Ret2p Cop1p Sec27p Sec21p Bet1p, no gene assigned.
- YFL025C_mature [endoplasmic reticulum] => YFL025C_folding [endoplasmic reticulum membrane]. YFL025C_GPI_G6_M8_GNG_G4_mature_GLER3_final demand, no gene assigned.
- 5 H2O [cytoplasm] + 5 ATP [cytoplasm] + YFL038C_translocate_3 [cytoplasm] => 5 H+ [cytoplasm] + 5 phosphate [cytoplasm] + 5 ADP [cytoplasm] + YFL038C [endoplasmic reticulum]. YFL038C_Post_translation_PSTA_sec_BIP_NEFS_complex, no gene assigned.
- 8 Ubiquitin_for_Transfer [cytoplasm] + YFL038C_misf_G5 [endoplasmic reticulum] => 8 Ubiquitin [cytoplasm] + YFL038C_misf_G6 [cytoplasm]. YFL038C_Survaliancecplx formation of misfoled protein_Yos9p_Hrd1p_Hrd3p, no gene assigned.
- YFL038C_COP_coated [endoplasmic reticulum] => YFL038C_COP_coated [cytoplasm]. YFL038C_COPII_common_ERGLA_Sec12p_Sar1p_Sec23p_Sec24p_Erv29p COPII formation, no gene assigned.
- H2O [cytoplasm] + GTP [cytoplasm] + YFL038C_COP_coated [cytoplasm] => H+ [cytoplasm] + phosphate [cytoplasm] + GDP [cytoplasm] + YFL038C [Golgi]. YFL038C_COPII_common_ERGLA_Ypt1p_Uso1p_bug1p_Bet3p_Bet5p_Trs20p_Trs23p_Trs31p_Trs33p COPII fusion, no gene assigned.
- YFL038C_mature [Golgi] => YFL038C_folding [Golgi membrane]. YFL038C mature transportFromGolgiToOthercompartment, no gene assigned.
- 14 H2O [cytoplasm] + 14 ATP [cytoplasm] + YFR051C_translocate_3 [cytoplasm] => 14 H+ [cytoplasm] + 14 phosphate [cytoplasm] + 14 ADP [cytoplasm] + YFR051C [endoplasmic reticulum]. YFR051C_Post_translation_PSTA_sec_BIP_NEFS_complex, no gene assigned.
- 8 Ubiquitin_for_Transfer [cytoplasm] + YFR051C_misf_G5 [endoplasmic reticulum] => 8 Ubiquitin [cytoplasm] + YFR051C_misf_G6 [cytoplasm]. YFR051C_Survaliancecplx formation of misfoled protein_Yos9p_Hrd1p_Hrd3p, no gene assigned.
- YFR051C_COP_coated [endoplasmic reticulum] => YFR051C_COP_coated [cytoplasm]. YFR051C_COPII_common_ERGLA_Sec12p_Sar1p_Sec23p_Sec24p_Erv29p COPII formation, no gene assigned.
- H2O [cytoplasm] + GTP [cytoplasm] + YFR051C_COP_coated [cytoplasm] => H+ [cytoplasm] + phosphate [cytoplasm] + GDP [cytoplasm] + YFR051C [Golgi]. YFR051C_COPII_common_ERGLA_Ypt1p_Uso1p_bug1p_Bet3p_Bet5p_Trs20p_Trs23p_Trs31p_Trs33p COPII fusion, no gene assigned.
- H2O [cytoplasm] + YGL020C_translocate_3 [cytoplasm] => YGL020C [endoplasmic reticulum] + YGL020C_sp [endoplasmic reticulum]. YGL020C Signal peptidase, no gene assigned.
- YGL020C_sp [endoplasmic reticulum] => YGL020C_sp [cytoplasm]. YGL020C_export sp to cytosol, no gene assigned.
- 8 Ubiquitin_for_Transfer [cytoplasm] + YGL020C_misf_G5 [endoplasmic reticulum] => 8 Ubiquitin [cytoplasm] + YGL020C_misf_G6 [cytoplasm]. YGL020C_ERADM_sec_Sbh1p_Sss1p_Ssh1p_Cdc48p_Ubx2p_Ufd1p_Npl4p_complex, no gene assigned.
- YGL020C_COP_coated [endoplasmic reticulum] => YGL020C_COP_coated [cytoplasm]. YGL020C_COPII_common_ERGLA_Sec12p_Sar1p_Sec23p_Sec24p_Erv29p COPII formation, no gene assigned.
- H2O [cytoplasm] + GTP [cytoplasm] + YGL020C_COP_coated [cytoplasm] => H+ [cytoplasm] + phosphate [cytoplasm] + GDP [cytoplasm] + YGL020C [Golgi]. YGL020C_COPII_common_ERGLA_Ypt1p_Uso1p_bug1p_Bet3p_Bet5p_Trs20p_Trs23p_Trs31p_Trs33p COPII fusion, no gene assigned.
- 2 H2O [cytoplasm] + 2 GTP [cytoplasm] + YGL020C_mature [Golgi] => 2 H+ [cytoplasm] + 2 phosphate [cytoplasm] + 2 GDP [cytoplasm] + YGL020C_mature_COPI_G1 [cytoplasm]. YGL020C mature GLER COPI formation Arf1p Gea1p Gea2p Rer1p Erd2p Cop1p Sec26p Sec27p Sec21p Ret2p Sec28p Ret3p, no gene assigned.
- YGL020C_mature_COPI_G1 [cytoplasm] => YGL020C_mature [endoplasmic reticulum]. YGL020C mature GLER COPI uncoating and fission Rer1p Ret2p Cop1p Sec27p Sec21p Bet1p, no gene assigned.
- YGL020C_mature [endoplasmic reticulum] => YGL020C_folding [endoplasmic reticulum membrane]. YGL020C_mature_GLER3_final demand, no gene assigned.
- 22 H2O [cytoplasm] + 22 ATP [cytoplasm] + YGL137W_translocate_3 [cytoplasm] => 22 H+ [cytoplasm] + 22 phosphate [cytoplasm] + 22 ADP [cytoplasm] + YGL137W [endoplasmic reticulum]. YGL137W_Post_translation_PSTA_sec_BIP_NEFS_complex, no gene assigned.
- 8 Ubiquitin_for_Transfer [cytoplasm] + YGL137W_misf_G5 [endoplasmic reticulum] => 8 Ubiquitin [cytoplasm] + YGL137W_misf_G6 [cytoplasm]. YGL137W_Survaliancecplx formation of misfoled protein_Yos9p_Hrd1p_Hrd3p, no gene assigned.
- YGL137W_COP_coated [endoplasmic reticulum] => YGL137W_COP_coated [cytoplasm]. YGL137W_COPII_common_ERGLA_Sec12p_Sar1p_Sec23p_Sec24p_Erv29p COPII formation, no gene assigned.
- H2O [cytoplasm] + GTP [cytoplasm] + YGL137W_COP_coated [cytoplasm] => H+ [cytoplasm] + phosphate [cytoplasm] + GDP [cytoplasm] + YGL137W [Golgi]. YGL137W_COPII_common_ERGLA_Ypt1p_Uso1p_bug1p_Bet3p_Bet5p_Trs20p_Trs23p_Trs31p_Trs33p COPII fusion, no gene assigned.
- H2O [cytoplasm] + YGL200C_translocate_3 [cytoplasm] => YGL200C [endoplasmic reticulum] + YGL200C_sp [endoplasmic reticulum]. YGL200C Signal peptidase, no gene assigned.
- YGL200C_sp [endoplasmic reticulum] => YGL200C_sp [cytoplasm]. YGL200C_export sp to cytosol, no gene assigned.
- 8 Ubiquitin_for_Transfer [cytoplasm] + YGL200C_misf_G5 [endoplasmic reticulum] => 8 Ubiquitin [cytoplasm] + YGL200C_misf_G6 [cytoplasm]. YGL200C_ERADM_sec_Sbh1p_Sss1p_Ssh1p_Cdc48p_Ubx2p_Ufd1p_Npl4p_complex, no gene assigned.
- YGL200C_COP_coated [endoplasmic reticulum] => YGL200C_COP_coated [cytoplasm]. YGL200C_COPII_common_ERGLA_Sec12p_Sar1p_Sec23p_Sec24p_Erv29p COPII formation, no gene assigned.
- H2O [cytoplasm] + GTP [cytoplasm] + YGL200C_COP_coated [cytoplasm] => H+ [cytoplasm] + phosphate [cytoplasm] + GDP [cytoplasm] + YGL200C [Golgi]. YGL200C_COPII_common_ERGLA_Ypt1p_Uso1p_bug1p_Bet3p_Bet5p_Trs20p_Trs23p_Trs31p_Trs33p COPII fusion, no gene assigned.
- 2 H2O [cytoplasm] + 2 GTP [cytoplasm] + YGL200C_mature [Golgi] => 2 H+ [cytoplasm] + 2 phosphate [cytoplasm] + 2 GDP [cytoplasm] + YGL200C_mature_COPI_G1 [cytoplasm]. YGL200C mature GLER COPI formation Arf1p Gea1p Gea2p Rer1p Erd2p Cop1p Sec26p Sec27p Sec21p Ret2p Sec28p Ret3p, no gene assigned.
- YGL200C_mature_COPI_G1 [cytoplasm] => YGL200C_mature [endoplasmic reticulum]. YGL200C mature GLER COPI uncoating and fission Rer1p Ret2p Cop1p Sec27p Sec21p Bet1p, no gene assigned.
- YGL200C_mature [endoplasmic reticulum] => YGL200C_folding [endoplasmic reticulum membrane]. YGL200C_mature_GLER3_final demand, no gene assigned.
- H2O [cytoplasm] + YGL226C_A_translocate_3 [cytoplasm] => YGL226C_A [endoplasmic reticulum] + YGL226C_A_sp [endoplasmic reticulum]. YGL226C_A Signal peptidase, no gene assigned.
- YGL226C_A_sp [endoplasmic reticulum] => YGL226C_A_sp [cytoplasm]. YGL226C_A_export sp to cytosol, no gene assigned.
- 8 Ubiquitin_for_Transfer [cytoplasm] + YGL226C_A_misf_G5 [endoplasmic reticulum] => 8 Ubiquitin [cytoplasm] + YGL226C_A_misf_G6 [cytoplasm]. YGL226C_A_ERADM_sec_Sbh1p_Sss1p_Ssh1p_Cdc48p_Ubx2p_Ufd1p_Npl4p_complex, no gene assigned.
- YGL226C_A_COP_coated [endoplasmic reticulum] => YGL226C_A_COP_coated [cytoplasm]. YGL226C_A_COPII_common_ERGLA_Sec12p_Sar1p_Sec23p_Sec24p_Erv29p COPII formation, no gene assigned.
- H2O [cytoplasm] + GTP [cytoplasm] + YGL226C_A_COP_coated [cytoplasm] => H+ [cytoplasm] + phosphate [cytoplasm] + GDP [cytoplasm] + YGL226C_A [Golgi]. YGL226C_A_COPII_common_ERGLA_Ypt1p_Uso1p_bug1p_Bet3p_Bet5p_Trs20p_Trs23p_Trs31p_Trs33p COPII fusion, no gene assigned.
- 2 H2O [cytoplasm] + 2 GTP [cytoplasm] + YGL226C_A_mature [Golgi] => 2 H+ [cytoplasm] + 2 phosphate [cytoplasm] + 2 GDP [cytoplasm] + YGL226C_A_mature_COPI_G1 [cytoplasm]. YGL226C A mature GLER COPI formation Arf1p Gea1p Gea2p Rer1p Erd2p Cop1p Sec26p Sec27p Sec21p Ret2p Sec28p Ret3p, no gene assigned.
- YGL226C_A_mature_COPI_G1 [cytoplasm] => YGL226C_A_mature [endoplasmic reticulum]. YGL226C A mature GLER COPI uncoating and fission Rer1p Ret2p Cop1p Sec27p Sec21p Bet1p, no gene assigned.
- 9 H2O [cytoplasm] + 9 ATP [cytoplasm] + YGR048W_translocate_3 [cytoplasm] => 9 H+ [cytoplasm] + 9 phosphate [cytoplasm] + 9 ADP [cytoplasm] + YGR048W [endoplasmic reticulum]. YGR048W_Post_translation_PSTA_sec_BIP_NEFS_complex, no gene assigned.
- 8 Ubiquitin_for_Transfer [cytoplasm] + YGR048W_misf_G5 [endoplasmic reticulum] => 8 Ubiquitin [cytoplasm] + YGR048W_misf_G6 [cytoplasm]. YGR048W_Survaliancecplx formation of misfoled protein_Yos9p_Hrd1p_Hrd3p, no gene assigned.
- YGR048W_COP_coated [endoplasmic reticulum] => YGR048W_COP_coated [cytoplasm]. YGR048W_COPII_common_ERGLA_Sec12p_Sar1p_Sec23p_Sec24p_Erv29p COPII formation, no gene assigned.
- H2O [cytoplasm] + GTP [cytoplasm] + YGR048W_COP_coated [cytoplasm] => H+ [cytoplasm] + phosphate [cytoplasm] + GDP [cytoplasm] + YGR048W [Golgi]. YGR048W_COPII_common_ERGLA_Ypt1p_Uso1p_bug1p_Bet3p_Bet5p_Trs20p_Trs23p_Trs31p_Trs33p COPII fusion, no gene assigned.
- 2 H2O [cytoplasm] + 2 GTP [cytoplasm] + YGR048W_mature [Golgi] => 2 H+ [cytoplasm] + 2 phosphate [cytoplasm] + 2 GDP [cytoplasm] + YGR048W_mature_COPI_G1 [cytoplasm]. YGR048W mature GLER COPI formation Arf1p Gea1p Gea2p Rer1p Erd2p Cop1p Sec26p Sec27p Sec21p Ret2p Sec28p Ret3p, no gene assigned.
- YGR048W_mature_COPI_G1 [cytoplasm] => YGR048W_mature [endoplasmic reticulum]. YGR048W mature GLER COPI uncoating and fission Rer1p Ret2p Cop1p Sec27p Sec21p Bet1p, no gene assigned.
- YGR048W_mature [endoplasmic reticulum] => YGR048W_folding [endoplasmic reticulum membrane]. YGR048W_mature_GLER3_final demand, no gene assigned.
- 19 H2O [cytoplasm] + 19 ATP [cytoplasm] + YGR199W_translocate_3 [cytoplasm] => 19 H+ [cytoplasm] + 19 phosphate [cytoplasm] + 19 ADP [cytoplasm] + YGR199W [endoplasmic reticulum]. YGR199W_Post_translation_PSTA_sec_BIP_NEFS_complex, no gene assigned.
- 8 Ubiquitin_for_Transfer [cytoplasm] + YGR199W_M9_misf_G5 [endoplasmic reticulum] => 8 Ubiquitin [cytoplasm] + YGR199W_M9_misf_G6 [cytoplasm]. YGR199W M9 ERADM sec Sbh1p Sss1p Ssh1p Cdc48p Ubx2p Ufd1p Npl4p complex, no gene assigned.
- YGR199W_M9_misf_G6 [cytoplasm] => 6 N-acetyl-alpha-D-glucosamine 1-phosphate [cytoplasm] + 21 D-mannose [endoplasmic reticulum] + YGR199W_misfolding [cytoplasm]. YGR199W M9 ERAD sec Dsk2p Rad23p Png1p Uba1p complex, no gene assigned.
- YGR199W_M8_COP_coated [endoplasmic reticulum] => YGR199W_M8_COP_coated [cytoplasm]. YGR199W_M8_COPII_common_ERGLA_Sec12p_Sar1p_Sec23p_Sec24p_Erv29p COPII formation, no gene assigned.
- H2O [cytoplasm] + GTP [cytoplasm] + YGR199W_M8_COP_coated [cytoplasm] => H+ [cytoplasm] + phosphate [cytoplasm] + GDP [cytoplasm] + YGR199W_M8 [Golgi]. YGR199W_M8_COPII_common_ERGLA_Ypt1p_Uso1p_bug1p_Bet3p_Bet5p_Trs20p_Trs23p_Trs31p_Trs33p COPII fusion, no gene assigned.
- 2 H2O [cytoplasm] + 2 GTP [cytoplasm] + YGR199W_M8_GNG_G4_mature [Golgi] => 2 H+ [cytoplasm] + 2 phosphate [cytoplasm] + 2 GDP [cytoplasm] + YGR199W_M8_GNG_G4_mature_COPI_G1 [cytoplasm]. YGR199W M8 GNG G4 mature GLER COPI formation Arf1p Gea1p Gea2p Rer1p Erd2p Cop1p Sec26p Sec27p Sec21p Ret2p Sec28p Ret3p, no gene assigned.
- YGR199W_M8_GNG_G4_mature_COPI_G1 [cytoplasm] => YGR199W_mature [endoplasmic reticulum]. YGR199W M8 GNG G4 mature GLER COPI uncoating and fission Rer1p Ret2p Cop1p Sec27p Sec21p Bet1p, no gene assigned.
- YGR199W_mature [endoplasmic reticulum] => YGR199W_folding [endoplasmic reticulum membrane]. YGR199W_M8_GNG_G4_mature_GLER3_final demand, no gene assigned.
- 8 H2O [cytoplasm] + 8 ATP [cytoplasm] + YGR284C_translocate_3 [cytoplasm] => 8 H+ [cytoplasm] + 8 phosphate [cytoplasm] + 8 ADP [cytoplasm] + YGR284C [endoplasmic reticulum]. YGR284C_Post_translation_PSTA_sec_BIP_NEFS_complex, no gene assigned.
- 8 Ubiquitin_for_Transfer [cytoplasm] + YGR284C_misf_G5 [endoplasmic reticulum] => 8 Ubiquitin [cytoplasm] + YGR284C_misf_G6 [cytoplasm]. YGR284C_ERADM_sec_Sbh1p_Sss1p_Ssh1p_Cdc48p_Ubx2p_Ufd1p_Npl4p_complex, no gene assigned.
- YGR284C_COP_coated [endoplasmic reticulum] => YGR284C_COP_coated [cytoplasm]. YGR284C_COPII_common_ERGLA_Sec12p_Sar1p_Sec23p_Sec24p_Erv29p COPII formation, no gene assigned.
- H2O [cytoplasm] + GTP [cytoplasm] + YGR284C_COP_coated [cytoplasm] => H+ [cytoplasm] + phosphate [cytoplasm] + GDP [cytoplasm] + YGR284C [Golgi]. YGR284C_COPII_common_ERGLA_Ypt1p_Uso1p_bug1p_Bet3p_Bet5p_Trs20p_Trs23p_Trs31p_Trs33p COPII fusion, no gene assigned.
- 2 H2O [cytoplasm] + 2 GTP [cytoplasm] + YGR284C_mature [Golgi] => 2 H+ [cytoplasm] + 2 phosphate [cytoplasm] + 2 GDP [cytoplasm] + YGR284C_mature_COPI_G1 [cytoplasm]. YGR284C mature GLER COPI formation Arf1p Gea1p Gea2p Rer1p Erd2p Cop1p Sec26p Sec27p Sec21p Ret2p Sec28p Ret3p, no gene assigned.
- YGR284C_mature_COPI_G1 [cytoplasm] => YGR284C_mature [endoplasmic reticulum]. YGR284C mature GLER COPI uncoating and fission Rer1p Ret2p Cop1p Sec27p Sec21p Bet1p, no gene assigned.
- YGR284C_mature [endoplasmic reticulum] => YGR284C_folding [endoplasmic reticulum membrane]. YGR284C_mature_GLER3_final demand, no gene assigned.
- YNR026C_folding [endoplasmic reticulum membrane] + 3 YPL218W_folding [endoplasmic reticulum membrane] + 3 YPR181C_folding [cytoplasm] + 3 YIL109C_folding [cytoplasm] + YIL004C_folding [endoplasmic reticulum membrane] + YLR078C_folding [endoplasmic reticulum membrane] + YGR284C_folding [endoplasmic reticulum membrane] => sec_Sec12p_Sar1p_Sec23p_Sec24p_Erv29p_Bet1p_Bos1p_complex [endoplasmic reticulum membrane]. sec_Sec12p_Sar1p_Sec23p_Sec24p_Erv29p_Bet1p_Bos1p_complex_formation, no gene assigned.
- 15 H2O [cytoplasm] + 15 ATP [cytoplasm] + YHR108W_translocate_3 [cytoplasm] => 15 H+ [cytoplasm] + 15 phosphate [cytoplasm] + 15 ADP [cytoplasm] + YHR108W [endoplasmic reticulum]. YHR108W_Post_translation_PSTA_sec_BIP_NEFS_complex, no gene assigned.
- 8 Ubiquitin_for_Transfer [cytoplasm] + YHR108W_misf_G5 [endoplasmic reticulum] => 8 Ubiquitin [cytoplasm] + YHR108W_misf_G6 [cytoplasm]. YHR108W_Survaliancecplx formation of misfoled protein_Yos9p_Hrd1p_Hrd3p, no gene assigned.
- YHR108W_COP_coated [endoplasmic reticulum] => YHR108W_COP_coated [cytoplasm]. YHR108W_COPII_common_ERGLA_Sec12p_Sar1p_Sec23p_Sec24p_Erv29p COPII formation, no gene assigned.
- H2O [cytoplasm] + GTP [cytoplasm] + YHR108W_COP_coated [cytoplasm] => H+ [cytoplasm] + phosphate [cytoplasm] + GDP [cytoplasm] + YHR108W [Golgi]. YHR108W_COPII_common_ERGLA_Ypt1p_Uso1p_bug1p_Bet3p_Bet5p_Trs20p_Trs23p_Trs31p_Trs33p COPII fusion, no gene assigned.
- H2O [cytoplasm] + YHR188C_translocate_3 [cytoplasm] => YHR188C [endoplasmic reticulum] + YHR188C_sp [endoplasmic reticulum]. YHR188C Signal peptidase, no gene assigned.
- YHR188C_sp [endoplasmic reticulum] => YHR188C_sp [cytoplasm]. YHR188C_export sp to cytosol, no gene assigned.
- YHR188C_DSB_GPI_G1 [endoplasmic reticulum] => palmitate [endoplasmic reticulum membrane] + YHR188C_DSB_GPI_G2 [endoplasmic reticulum]. YHR188C_DSB_GPI_removes the acyl chain from the inositol_Bst1p, no gene assigned.

Subsystem: Transport